mouse brain-specific GEM (BaloniLab/iMiceBrain): Biotin metabolism
Organism: Mus musculus
12 reactions and 2 genes.

- Biocytin + H2O → L-Lysine + Biotin in the nucleus. Biotinidase (biotin), nuclear (EC 3.5.1.12), encoded by Btd.
- H2O + Biocytin → Biotin + L-Lysine in the extracellular. Biotinidase (biotin), extracellular (EC 3.5.1.12), encoded by Btd.
- L-Lysine + Apocarboxlase (No Lys Residue) → H+ + H2O + Apoc-Lysine in the cytoplasm. Apocarboxylase formation, no gene assigned.
- Apoc-Lysine + Biotinyl-5-Adenosine-5'-Monophosphate → H+ + AMP + Holocarboxylase (Biotin Covalent Bound To Lys Residue Of Apoc) in the cytoplasm. Holocarboxylase synthestase (biotin protein ligase), encoded by Hlcs.
- H2O + Holocarboxylase (Biotin Covalent Bound To Lys Residue Of Apoc) → Apocarboxlase (No Lys Residue) + Biocytin in the cytoplasm. Proteolysis of apoC-Lys-btn, no gene assigned.
- H2O + Biocytin → Biotin + L-Lysine in the cytoplasm. Biotinidase (biotin) (EC 3.5.1.12), encoded by Btd.
- H+ + Biotin + ATP → Diphosphate + Biotinyl-5-Adenosine-5'-Monophosphate in the cytoplasm. Biotin acetyl CoA carboxylase ligase (EC 6.2.1.11, 6.3.4.10, 6.3.4.11, 6.3.4.15, 6.3.4.9), encoded by Hlcs.
- H2O + Holocarboxylase (Biotin Covalent Bound To Lys Residue Of Apoc) → Apocarboxlase (No Lys Residue) + Biocytin in the mitochondrion. Proteolysis of apoC-Lys-btn, mitochondrial, no gene assigned.
- Apocarboxlase (No Lys Residue) + L-Lysine → H+ + H2O + Apoc-Lysine in the mitochondrion. Apocarboxylase formation, mitochondrial, no gene assigned.
- Apoc-Lysine + Biotinyl-5-Adenosine-5'-Monophosphate → H+ + AMP + Holocarboxylase (Biotin Covalent Bound To Lys Residue Of Apoc) in the mitochondrion. Holocarboxylase synthestase (biotin protein ligase), mitochondrial, encoded by Hlcs.
- H2O + Biocytin → L-Lysine + Biotin in the mitochondrion. Biotinidase (biotin), mitochondrial (EC 3.5.1.12), encoded by Btd.
- H+ + ATP + Biotin → Diphosphate + Biotinyl-5-Adenosine-5'-Monophosphate in the mitochondrion. Biotin-[acetyl-CoA-carboxylase] ligase, mitochondrial (EC 6.2.1.11, 6.3.4.10, 6.3.4.11, 6.3.4.15, 6.3.4.9), encoded by Hlcs.